NAD biosynthesis from 2-amino-3-carboxymuconate semialdehyde in an organism or community that the file does not name
Subsystem of Generated from BioCyc Pathway/Genome Database (SystemsBioinformatics/pub-data), a genome-scale metabolic model of an organism or community that the file does not name. It holds 4 reactions and 3 genes.
The model file names no subsystems; reactions are grouped by the subsystem or pathway that their identifiers have in BiGG, VMH, KEGG or MetaCyc, so a group may be only a fragment of its pathway.

1. rxn02989 (RXN-5721)
   aminocarboxymuconate semialdehyde => quinolinate + H2O  (CCO-CYTOSOL)
   Note: BIOCYC: RXN-5721

2. Nicotinate-nucleotide:pyrophosphate phosphoribosyltransferase (QUINOPRIBOTRANS-RXN), EC 2.4.2.19
   quinolinate + 5-phospho-alpha-D-ribose 1-diphosphate + 2 H+ => beta-nicotinate D-ribonucleotide + diphosphate + CO2  (CCO-CYTOSOL)
   Genes: BP3725
   Note: BIOCYC: QUINOPRIBOTRANS-RXN

3. ATP:nicotinamide-nucleotide adenylyltransferase (NICONUCADENYLYLTRAN-RXN), EC 2.7.7.18
   beta-nicotinate D-ribonucleotide + ATP + H+ => nicotinate adenine dinucleotide + diphosphate  (CCO-CYTOSOL)
   Genes: BP2311
   Note: BIOCYC: NICONUCADENYLYLTRAN-RXN

4. Deamido-NAD+:L-glutamine amido-ligase (AMP-forming) (NAD-SYNTH-GLN-RXN), EC 6.3.5.1
   nicotinate adenine dinucleotide + L-glutamine + ATP + H2O => AMP + diphosphate + L-glutamate + NAD+ + H+  (CCO-CYTOSOL)
   Genes: BP2700
   Note: BIOCYC: NAD-SYNTH-GLN-RXN

Genes: BP2700, BP2311, BP3725